Carbon fixation pathways in prokaryotes - Corynebacterium ulcerans 210931
KEGG pathway cuq00720
Organism: Corynebacterium ulcerans 210931 (Prokaryotes > Bacteria > Actinomycetota > Corynebacterium)
Genes are placed on KEGG's reference pathway by orthology. The organism may not use every step.
Class: Metabolism > Energy metabolism

Carbon fixation is an important pathway for autotrophs living in various environments. Plants and cyanobacteria fix CO2 as organic compounds using solar energy mainly by the reductive pentose phosphate cycle (also called Calvin cycle, Calvin-Benson cycle, or Calvin-Benson-Bassham cycle). There are, at least, five additional carbon fixation pathways known to exist in autotrophic bacteria and archaea, which differ in reducing compounds, energy source, and oxygen sensitivity of enzymes. (i) The reductive citric acid cycle (Arnon-Buchanan cycle) is found in microaerophiles and anaerobes, such as green sulfur bacteria. In one complete turn of this cycle, four molecules of CO2 are fixed by the enzymes that are sensitive to oxygen, resulting in the production of one molecule of oxaloacetate, which is itself an intermediate of the cycle. (ii) The reductive acetyl-CoA pathway (Wood-Ljungdahl pathway) is found in strictly anaerobic bacteria and archaea (Proteobacteria, Planctomycetes, Spirochaetes, and Euryarchaeota), some of which are methane-forming. A bifunctional enzyme, carbon monoxide dehydrogenase/acetyl-CoA synthase, catalyzes the reactions from CO2 to CO and from CO2 to a methyl group, and then to generate acetyl-CoA. (iii) The 3-hydroxypropionate bicycle is found in some green non-sulphur bacteria of the family Chloroflexaceae. In one complete turn of this bicycle, three molecules of bicarbonate are converted into one molecule of pyruvate. In addition, this bicycle provides the secondary benefit of useful intermediates for biosynthesis: acetyl-CoA, glyoxylate, and succinyl-CoA. (iv) The hydroxypropionate-hydroxybutyrate cycle is found in aerobic Crenarchaeota, Acidianus, Metallosphaera, and Sulfolobales. Some of the intermediates and the carboxylation reactions are the same as in the 3-hydroxypropionate bicycle. One complete turn of this cycle generates two molecules of acetyl-CoA, one of which is reutilized in the the cycle and the other is removed for cell material biosynthesis. (v) The dicarboxylate-hydroxybutyrate cycle was named after its intermediates: succinate (a kind of dicarboxylate) and hydroxybutyrate. This cycle has been found only in Ignicoccus hospitals, a strictly anaerobic hyperthermophilic archaea. Recent genome study suggests that this cycle may exist in Desulfurococcales (to which Ignicoccus belongs) and Thermoproteales (a taxon close to the origin of archaea). The first half of the cycle, from acetyl-CoA to succinate-CoA, corresponds to the reductive citric acid cycle and the latter half of the cycle, from succinate-CoA to two molecules of acetyl-CoA, corresponds to the hydroxypropionate-hydroxybutyrate cycle.

Phosphate acetyltransferase-acetate kinase pathway, acetyl-CoA => acetate (module M00579, complete in this genome)
1) Acetyl-CoA <=> Acetyl phosphate. Acetyl-CoA + Orthophosphate <=> CoA + Acetyl phosphate (R00230, EC 2.3.1.8). Catalysed by phosphate acetyltransferase: eutD (Cul210931_1984).
2) Acetyl phosphate <=> Acetate. ATP + Acetate <=> ADP + Acetyl phosphate (R00315, EC 2.7.2.1). Catalysed by acetate kinase: ackA (Cul210931_1983).

Reductive citrate cycle (Arnon-Buchanan cycle) (module M00173, partly present)
1) Acetyl-CoA => Pyruvate. Reaction R01196 or R10866. No gene is listed for this step.
2) Pyruvate => Phosphoenolpyruvate. Reaction R00199 or R00206. No gene is listed for this step.
3) Phosphoenolpyruvate => Oxaloacetate. Orthophosphate + Oxaloacetate <=> H2O + Phosphoenolpyruvate + CO2 (R00345, EC 4.1.1.31). Catalysed by phosphoenolpyruvate carboxylase: ppc (Cul210931_1169).
  Alternative to steps 2-3: Pyruvate => Oxaloacetate. ATP + Pyruvate + HCO3- <=> ADP + Orthophosphate + Oxaloacetate (R00344, EC 6.4.1.1). Catalysed by pyruvate carboxylase: pyc (Cul210931_0528).
4) Oxaloacetate => (S)-Malate. (S)-Malate + NAD+ <=> Oxaloacetate + NADH + H+ (R00342, EC 1.1.1.37). Catalysed by malate dehydrogenase: mdh (Cul210931_1669).
5) (S)-Malate <=> Fumarate. (S)-Malate <=> Fumarate + H2O (R01082, EC 4.2.1.2). Catalysed by fumarate hydratase, class II: fumC (Cul210931_0785).
6) Fumarate <=> Succinate. Quinone + Succinate <=> Hydroquinone + Fumarate (R02164, EC 1.3.5.1). Catalysed by succinate dehydrogenase flavoprotein subunit: sdhA (Cul210931_0290); succinate dehydrogenase iron-sulfur subunit: sdhB (Cul210931_0291); succinate dehydrogenase cytochrome b subunit: sdhC (Cul210931_0289).
7) Succinate => Succinyl-CoA. Reaction R00405. No gene is listed for this step.
8) Succinyl-CoA => 2-Oxoglutarate. Reaction R01197. No gene is listed for this step.
9) 2-Oxoglutarate => Isocitrate. Isocitrate + NADP+ <=> 2-Oxoglutarate + CO2 + NADPH + H+ (R00267, EC 1.1.1.42). Catalysed by isocitrate dehydrogenase: icd (Cul210931_0510).
10) Isocitrate => cis-Aconitate. Isocitrate <=> cis-Aconitate + H2O (R01900, EC 4.2.1.3). Catalysed by aconitate hydratase: acn (Cul210931_1142).
11) cis-Aconitate => Citrate. Citrate <=> cis-Aconitate + H2O (R01325, EC 4.2.1.3). Catalysed by aconitate hydratase: acn.
12) Citrate => (3S)-Citryl-CoA. Reaction R01322. No gene is listed for this step.
13) (3S)-Citryl-CoA => Oxaloacetate + Acetyl-CoA. Reaction R00354. No gene is listed for this step.

Further reactions
  (S)-Methylmalonyl-CoA => (R)-Methylmalonyl-CoA. (R)-Methylmalonyl-CoA <=> (S)-Methylmalonyl-CoA (R02765, EC 5.1.99.1). Catalysed by methylmalonyl-CoA/ethylmalonyl-CoA epimerase: Cul210931_0903.
  (R)-Methylmalonyl-CoA <=> Succinyl-CoA (R00833, EC 5.4.99.2). Catalysed by methylmalonyl-CoA mutase: sbm (Cul210931_1131), mutA (Cul210931_1132).
  Formate + Tetrahydrofolate => 10-Formyltetrahydrofolate. Tetrahydrofolate + Formate + ATP <=> ADP + Orthophosphate + 10-Formyltetrahydrofolate (R00943, EC 6.3.4.3). Catalysed by formate--tetrahydrofolate ligase: fhs (Cul210931_1107).
  10-Formyltetrahydrofolate => 5,10-Methenyltetrahydrofolate. 5,10-Methenyltetrahydrofolate + H2O <=> 10-Formyltetrahydrofolate + H+ (R01655, EC 3.5.4.9). Catalysed by methylenetetrahydrofolate dehydrogenase (NADP+) / methenyltetrahydrofolate cyclohydrolase: folD (Cul210931_0499).
  5,10-Methenyltetrahydrofolate => 5,10-Methylenetetrahydrofolate. 5,10-Methylenetetrahydrofolate + NADP+ <=> 5,10-Methenyltetrahydrofolate + NADPH (R01220, EC 1.5.1.5). Catalysed by methylenetetrahydrofolate dehydrogenase (NADP+) / methenyltetrahydrofolate cyclohydrolase: folD.
  5,10-Methylenetetrahydrofolate => 5-Methyltetrahydrofolate. 5-Methyltetrahydrofolate + NAD+ <=> 5,10-Methylenetetrahydrofolate + NADH + H+ (R07168, EC 1.5.1.54). Catalysed by methylenetetrahydrofolate reductase (NADH): metF (Cul210931_1481).

Modules complete in this genome
  Phosphate acetyltransferase-acetate kinase pathway, acetyl-CoA => acetate (M00579)
